One subsystem of 679197.3 (emmamglass/ProbioticsAndWomensHealth), a genome-scale metabolic model of Segniliparus rugosus ATCC BAA-974: 19 reactions and 25 genes.
The model file names no subsystems; reactions are grouped by the subsystem or pathway that their identifiers have in BiGG, VMH, KEGG or MetaCyc, so a group may be only a fragment of its pathway.
The model names genes by KEGG entries, such as srt:Srot_1565. These are probably homologs, not this organism's own genes.

1. Rxnbwi-19.X, EC 2.7.1.23
   ATP + NAD <-> NADP + ADP + H+  (cytosol)
   Genes: srt:Srot_1565

2. Methylitaconate delta2-delta3-isomerase, EC 5.3.3.6
   Methylitaconate <-> Dimethylmaleic acid  (cytosol)
   Genes: dku:Desku_3124

3. Nad(P)(+) Transhydrogenase (B-Specific), EC 1.6.1.1, 1.6.1.2, 1.6.1.3
   NAD + NADPH <-> NADH + NADP  (cytosol)
   Genes: srt:Srot_1844 or srt:Srot_0141 or srt:Srot_1842 or srt:Srot_1843

4. Maleamate Amidohydrolase, EC 3.5.1.107
   Maleate + NH3 <-> Maleamate + H2O  (cytosol)
   Genes: psee:FRP1_20550

5. NAD diphosphatase, EC 3.6.1.22, 3.6.1.9
   H2O + NAD -> AMP + 2 H+ + Nicotinamide ribonucleotide  (cytosol)
   Genes: srt:Srot_2193 or mpa:MAP_3299c

6. Nicotinamide ribonucleotide phosphohydrolase, EC 3.1.3.5
   Nicotinamide ribonucleotide + H2O <-> N-Ribosylnicotinamide + Phosphate  (cytosol)
   Genes: rpod:E0E05_14695 or ibu:IB211_02953c or bana:BARAN1_0251 or sen:SACE_4720

7. N-ribosylnicotinamide ribohydrolase, EC 3.2.2.-, 3.2.2.1
   H2O + N-Ribosylnicotinamide -> Nicotinamide + beta-D-Ribofuranose + H+  (cytosol)
   Genes: srt:Srot_0415 or bcai:K788_0001662

8. Nicotinamidase, EC 3.5.1.19, 3.5.1.4
   H2O + Nicotinamide <-> NH3 + Niacin  (cytosol)
   Genes: srt:Srot_1823

9. Nicotinate Phosphoribosyltransferase, EC 2.4.2.11
   PPi + Nicotinate ribonucleotide <-> PRPP + Niacin  (cytosol)
   Genes: aaxa:NCTC10138_01451 or srt:Srot_1514

10. Nicotinate D-ribonucleoside:orthophosphate ribosyltransferase, EC 2.4.2.1
   Nicotinate D-ribonucleoside + Phosphate <-> H+ + Niacin + Ribose 1-phosphate  (cytosol)
   Genes: srt:Srot_2668

11. N-Ribosylnicotinamide:orthophosphate ribosyltransferase, EC 2.4.2.1
   Phosphate + N-Ribosylnicotinamide <-> H+ + Nicotinamide + Ribose 1-phosphate  (cytosol)
   Genes: srt:Srot_2668

12. Atp:Nicotinamide-Nucleotide Adenylyltransferase, Nucleus, EC 2.7.7.1, 2.7.7.18
   ATP + Nicotinamide ribonucleotide <-> NAD + PPi  (cytosol)
   Genes: mul:MUL_3692 or srt:Srot_1006

13. Nicotinamide-D-ribonucleotide amidohydrolase, EC 3.5.1.42
   H2O + Nicotinamide ribonucleotide <-> NH3 + Nicotinate ribonucleotide  (cytosol)
   Genes: srt:Srot_0931

14. Nicotinate D-ribonucleotide phosphohydrolase, EC 3.1.3.5
   H2O + Nicotinate ribonucleotide -> Nicotinate D-ribonucleoside + Phosphate  (cytosol)
   Genes: rpod:E0E05_14695 or ibu:IB211_02953c or bana:BARAN1_0251 or sen:SACE_4720

15. Atp:Nicotinamide-Nucleotide Adenylyltransferase, Nucleus, EC 2.7.7.1, 2.7.7.18
   ATP + Nicotinate ribonucleotide -> Deamido-NAD + PPi  (cytosol)
   Genes: mul:MUL_3692 or srt:Srot_1006

16. Deamino-NAD+ nucleotidohydrolase, EC 3.6.1.22, 3.6.1.9
   H2O + Deamido-NAD <-> AMP + 2 H+ + Nicotinate ribonucleotide  (cytosol)
   Genes: srt:Srot_2193 or mpa:MAP_3299c

17. Nad(+) Synthetase, EC 6.3.1.5, 6.3.5.1
   ATP + NH3 + Deamido-NAD -> NAD + PPi + AMP + 2 H+  (cytosol)
   Genes: srt:Srot_1281

18. 2,3-Dimethylmalate pyruvate-lyase, EC 4.1.3.32
   2,3-Dimethylmalate <-> Pyruvate + Propionate  (cytosol)
   Genes: sula:BFU36_12520

19. Quinolinate Synthase, EC 2.5.1.72
   Iminoaspartate + Glycerone-phosphate -> 2 H2O + Phosphate + H+ + Quinolinate  (cytosol)
   Genes: srt:Srot_0709

Subsystem: Nicotinate and nicotinamide metabolism